Biosynthesis of type II polyketide products in Acidothermus cellulolyticus (strain ATCC 43068 / 11B)
Subsystem of Path2Models BMID000000141037, a genome-scale metabolic model of Acidothermus cellulolyticus (strain ATCC 43068 / 11B). It holds 3 reactions.
The model assigns no subsystems; reactions are grouped by the KEGG pathway of their KEGG reaction, so a group may be only a fragment of its pathway. Arrows are two-way because the pipeline did not curate directions.

1. R06696 (MNXR60232_i)
   H2O + Dihydrokalafungin <=> dioxygen + 5-Deoxodihydrokalafungin  (intracellular)

2. R09308 (MNXR18772_i), EC 4.2.1.-
   H2O + (S)-DNPA <=> 2-((1R,3S),-1',9'-dihydroxy-1'-methyl-10'-oxo-3',4',5',10'-tetrahydro-1H-benzo[g]isochromen-3'-yl)acetate  (intracellular)

3. R09307 (MNXR18771_i)
   (S)-4-(3'-acetyl-5'-hydroxy-4'-oxo-1',4'-dihydronapthalen-2'-yl)-3-hydroxybutanoate <=> 2-((1R,3S),-1',9'-dihydroxy-1'-methyl-10'-oxo-3',4',5',10'-tetrahydro-1H-benzo[g]isochromen-3'-yl)acetate  (intracellular)